conversion (pg42876/Formicicum_project): Cofactor and Prosthetic Group Biosynthesis
Organism: Pseudomonas putida KT2440
71 reactions and 63 genes.
The model file names no subsystems; reactions are grouped by the subsystem or pathway that their identifiers have in BiGG, VMH, KEGG or MetaCyc, so a group may be only a fragment of its pathway.

reaction | equation | compartment | EC | gene rule | PMID
ATPC10H12N5O13P3+Adenosylcobinamide=>H++Adenosylcobinamidephosphate+ADPC10H12N5O10P2 | ATP C10H12N5O13P3_C10H12N5O13P3 + Adenosyl cobinamide_C58H84CoN16O11 => ADP C10H12N5O10P2_C10H12N5O10P2 + Adenosyl cobinamide phosphate_C58H83CoN16O14P + H+_H | 4 | 2.7.1.156 | PP_1678 | -
H++GTPC10H12N5O14P3+Adenosylcobinamidephosphate=>Diphosphate+Adenosine-GDP-cobinamide | GTP C10H12N5O14P3_C10H12N5O14P3 + Adenosyl cobinamide phosphate_C58H83CoN16O14P + H+_H => Diphosphate_HO7P2 + Adenosine-GDP-cobinamide_C68H95CoN21O21P2 | 4 | 2.7.7.62 | PP_1678 | -
N1-(alpha-D-ribosyl)-5,6-dimethylbenzimidazole+Adenosine-GDP-cobinamide=>H++GMPC10H12N5O8P+Adenosylcobalamin | N1-(alpha-D-ribosyl)-5,6-dimethylbenzimidazole_C14H18N2O4 + Adenosine-GDP-cobinamide_C68H95CoN21O21P2 => GMP C10H12N5O8P_C10H12N5O8P + H+_H + Adenosylcobalamin_C72H100CoN18O17P | 4 | 2.7.8.26 | PP_1681 | -
H++Pyruvate+Glyceraldehyde3-phosphate=>CO2CO2+1-deoxy-D-xylulose5-phosphate | Glyceraldehyde 3-phosphate_C3H5O6P + Pyruvate_C3H3O3 + H+_H => CO2 CO2_CO2 + 1-deoxy-D-xylulose 5-phosphate_C5H9O7P | 4 | 2.2.1.7 | PP_0527 | -
H++Nicotinamideadeninedinucleotidephosphate-reduced+1-deoxy-D-xylulose5-phosphate=>Nicotinamideadeninedinucleotidephosphate+2-C-methyl-D-erythritol4-phosphate | 1-deoxy-D-xylulose 5-phosphate_C5H9O7P + Nicotinamide adenine dinucleotide phosphate - reduced_C21H26N7O17P3 + H+_H => 2-C-methyl-D-erythritol 4-phosphate_C5H11O7P + Nicotinamide adenine dinucleotide phosphate_C21H25N7O17P3 | 4 | 1.1.1.267 | PP_1597 | -
H++CTPC9H12N3O14P3+2-C-methyl-D-erythritol4-phosphate=>4-(cytidine5'-diphospho)-2-C-methyl-D-erythritol+Diphosphate | 2-C-methyl-D-erythritol 4-phosphate_C5H11O7P + CTP C9H12N3O14P3_C9H12N3O14P3 + H+_H => Diphosphate_HO7P2 + 4-(cytidine 5'-diphospho)-2-C-methyl-D-erythritol_C14H23N3O14P2 | 4 | 2.7.7.60 | PP_1614 | -
4-(cytidine5'-diphospho)-2-C-methyl-D-erythritol+ATPC10H12N5O13P3=>H++2-phospho-4-(cytidine5'-diphospho)-2-C-methyl-D-erythritol+ADPC10H12N5O10P2 | ATP C10H12N5O13P3_C10H12N5O13P3 + 4-(cytidine 5'-diphospho)-2-C-methyl-D-erythritol_C14H23N3O14P2 => ADP C10H12N5O10P2_C10H12N5O10P2 + 2-phospho-4-(cytidine 5'-diphospho)-2-C-methyl-D-erythritol_C14H22N3O17P3 + H+_H | 4 | 2.7.1.148 | PP_0723 | -
2-phospho-4-(cytidine5'-diphospho)-2-C-methyl-D-erythritol=>2-C-methyl-D-erythritol2,4-cyclodiphosphate+CMPC9H12N3O8P | 2-phospho-4-(cytidine 5'-diphospho)-2-C-methyl-D-erythritol_C14H22N3O17P3 => CMP C9H12N3O8P_C9H12N3O8P + 2-C-methyl-D-erythritol 2,4-cyclodiphosphate_C5H10O9P2 | 4 | 4.6.1.12 | PP_1618 | -
H++Nicotinamideadeninedinucleotide-reduced+1-hydroxy-2-methyl-2-(E)-butenyl4-diphosphate=>Nicotinamideadeninedinucleotide+H2OH2O+Isopentenyldiphosphate | 1-hydroxy-2-methyl-2-(E)-butenyl 4-diphosphate_C5H9O8P2 + Nicotinamide adenine dinucleotide - reduced_C21H27N7O14P2 + H+_H => H2O H2O_H2O + Isopentenyl diphosphate_C5H9O7P2 + Nicotinamide adenine dinucleotide_C21H26N7O14P2 | 4 | 1.17.1.2 | PP_0606 | -
Isopentenyldiphosphate+Geranyldiphosphate=>Farnesyldiphosphate+Diphosphate | Isopentenyl diphosphate_C5H9O7P2 + Geranyl diphosphate_C10H17O7P2 => Diphosphate_HO7P2 + Farnesyl diphosphate_C15H25O7P2 | 4 | 2.5.1.10 | PP_0528 | -
Farnesyldiphosphate+H2OH2O+ProtohemeC34H30FeN4O4=>Diphosphate+HemeOC49H56FeN4O5 | H2O H2O_H2O + Protoheme C34H30FeN4O4_C34H30FeN4O4 + Farnesyl diphosphate_C15H25O7P2 => Diphosphate_HO7P2 + Heme O C49H56FeN4O5_C49H56FeN4O5 | 4 | 2.5.1.- | PP_0816 | -
H++ATPC10H12N5O13P3+Pantetheine4'-phosphate<=>Diphosphate+Dephospho-CoA | ATP C10H12N5O13P3_C10H12N5O13P3 + Pantetheine 4'-phosphate_C11H21N2O7PS + H+_H <=> Dephospho-CoA_C21H33N7O13P2S + Diphosphate_HO7P2 | 4 | 2.7.7.3 | PP_5123 | -
Dephospho-CoA+ATPC10H12N5O13P3=>H++CoenzymeA+ADPC10H12N5O10P2 | ATP C10H12N5O13P3_C10H12N5O13P3 + Dephospho-CoA_C21H33N7O13P2S => Coenzyme A_C21H32N7O16P3S + ADP C10H12N5O10P2_C10H12N5O10P2 + H+_H | 4 | 2.7.1.24 | PP_0631 | -
H++L-Glutamyl-tRNA(Glu)+Nicotinamideadeninedinucleotidephosphate-reduced=>L-Glutamate1-semialdehyde+Nicotinamideadeninedinucleotidephosphate+TRNA(Glu) | Nicotinamide adenine dinucleotide phosphate - reduced_C21H26N7O17P3 + H+_H + L-Glutamyl-tRNA(Glu)_C5H7NO3R => Nicotinamide adenine dinucleotide phosphate_C21H25N7O17P3 + L-Glutamate 1-semialdehyde_C5H9NO3 + TRNA (Glu)_R | 4 | 1.2.1.70 | PP_0732 | -
L-Glutamate1-semialdehyde=>5-Amino-4-oxopentanoate | L-Glutamate 1-semialdehyde_C5H9NO3 => 5-Amino-4-oxopentanoate_C5H9NO3 | 4 | 5.4.3.8 | PP_4784 | -
5-Amino-4-oxopentanoate=>H++H2OH2O+Porphobilinogen | 2 5-Amino-4-oxopentanoate_C5H9NO3 => 2 H2O H2O_H2O + Porphobilinogen_C10H13N2O4 + H+_H | 4 | 4.2.1.24 | PP_3322 | -
H++Nicotinamideadeninedinucleotidephosphate-reduced+5-Amino-6-(5'-phosphoribosylamino)uracil=>Nicotinamideadeninedinucleotidephosphate+5-Amino-6-(5'-phosphoribitylamino)uracil | 5-Amino-6-(5'-phosphoribosylamino)uracil_C9H13N4O9P + Nicotinamide adenine dinucleotide phosphate - reduced_C21H26N7O17P3 + H+_H => 5-Amino-6-(5'-phosphoribitylamino)uracil_C9H15N4O9P + Nicotinamide adenine dinucleotide phosphate_C21H25N7O17P3 | 4 | 1.1.1.193 | PP_0514 | -
H2OH2O+5-Amino-6-(5'-phosphoribitylamino)uracil=>4-(1-D-Ribitylamino)-5-aminouracil+Phosphate | H2O H2O_H2O + 5-Amino-6-(5'-phosphoribitylamino)uracil_C9H15N4O9P => Phosphate_HO4P + 4-(1-D-Ribitylamino)-5-aminouracil_C9H16N4O6 | 4 | 3.1.3.104 | PP_4565 | -
4-(1-D-Ribitylamino)-5-aminouracil+3,4-dihydroxy-2-butanone4-phosphate=>H2OH2O+Phosphate+6,7-Dimethyl-8-(1-D-ribityl)lumazine | 4-(1-D-Ribitylamino)-5-aminouracil_C9H16N4O6 + 3,4-dihydroxy-2-butanone 4-phosphate_C4H7O6P => 2 H2O H2O_H2O + Phosphate_HO4P + 6,7-Dimethyl-8-(1-D-ribityl)lumazine_C13H18N4O6 | 4 | 2.5.1.9, 2.5.1.78 | PP_0517 | -
6,7-Dimethyl-8-(1-D-ribityl)lumazine=>RiboflavinC17H20N4O6+4-(1-D-Ribitylamino)-5-aminouracil | 2 6,7-Dimethyl-8-(1-D-ribityl)lumazine_C13H18N4O6 => Riboflavin C17H20N4O6_C17H20N4O6 + 4-(1-D-Ribitylamino)-5-aminouracil_C9H16N4O6 | 4 | 2.5.1.9 | PP_0515 | -
RiboflavinC17H20N4O6+ATPC10H12N5O13P3=>H++FMNC17H19N4O9P+ADPC10H12N5O10P2 | ATP C10H12N5O13P3_C10H12N5O13P3 + Riboflavin C17H20N4O6_C17H20N4O6 => FMN C17H19N4O9P_C17H19N4O9P + ADP C10H12N5O10P2_C10H12N5O10P2 + H+_H | 4 | 2.7.1.26 | PP_0602 | -
H++FMNC17H19N4O9P+Nicotinamideadeninedinucleotidephosphate-reduced=>Nicotinamideadeninedinucleotidephosphate+ReducedFMN | FMN C17H19N4O9P_C17H19N4O9P + Nicotinamide adenine dinucleotide phosphate - reduced_C21H26N7O17P3 + H+_H => Reduced FMN_C17H21N4O9P + Nicotinamide adenine dinucleotide phosphate_C21H25N7O17P3 | 4 | 1.5.1.38, 1.5.1.39 | PP_0236 | -
H++FMNC17H19N4O9P+ATPC10H12N5O13P3=>Diphosphate+Flavinadeninedinucleotideoxidized | ATP C10H12N5O13P3_C10H12N5O13P3 + FMN C17H19N4O9P_C17H19N4O9P + H+_H => Diphosphate_HO7P2 + Flavin adenine dinucleotide oxidized_C27H31N9O15P2 | 4 | 2.7.7.2 | PP_0602 | -
H++Nicotinamideadeninedinucleotidephosphate-reduced+2-Dehydropantoate=>Nicotinamideadeninedinucleotidephosphate+(R)-Pantoate | 2-Dehydropantoate_C6H9O4 + Nicotinamide adenine dinucleotide phosphate - reduced_C21H26N7O17P3 + H+_H => Nicotinamide adenine dinucleotide phosphate_C21H25N7O17P3 + (R)-Pantoate_C6H11O4 | 4 | 1.1.1.169 | PP_2998 | -
H++UroporphyrinogenIII=>CO2CO2+CoproporphyrinogenIII | Uroporphyrinogen III_C40H36N4O16 + 4 H+_H => 4 CO2 CO2_CO2 + Coproporphyrinogen III_C36H40N4O8 | 4 | 4.1.1.37 | PP_5074 | -
H++O2O2+CoproporphyrinogenIII=>ProtoporphyrinogenIX+H2OH2O+CO2CO2 | Coproporphyrinogen III_C36H40N4O8 + O2 O2_O2 + 2 H+_H => 2 H2O H2O_H2O + 2 CO2 CO2_CO2 + Protoporphyrinogen IX_C34H38N4O4 | 4 | 1.3.3.3 | PP_0073 | -
ProtoporphyrinogenIX+O2O2=>Protoporphyrin+H2OH2O | 1.5 O2 O2_O2 + Protoporphyrinogen IX_C34H38N4O4 => 3 H2O H2O_H2O + Protoporphyrin_C34H32N4O4 | 4 | 1.3.3.4 | - | -
Protoporphyrin+Fe2+mitochondria=>H++ProtohemeC34H30FeN4O4 | Protoporphyrin_C34H32N4O4 + Fe2+ mitochondria_Fe => Protoheme C34H30FeN4O4_C34H30FeN4O4 + 2 H+_H | 4 | 4.99.1.1 | PP_0744 | -
H2OH2O+Guanosine3'-diphosphate5'-triphosphate<=>H++Guanosine3',5'-bis(diphosphate)+Phosphate | H2O H2O_H2O + Guanosine 3'-diphosphate 5'-triphosphate_C10H11N5O20P5 <=> Phosphate_HO4P + Guanosine 3',5'-bis(diphosphate)_C10H11N5O17P4 + H+_H | 4 | 3.6.1.40, 3.6.1.11 | PP_5216 | -
H++5-Phospho-alpha-D-ribose1-diphosphate+Quinolinate=>Diphosphate+NicotinateD-ribonucleotide+CO2CO2 | Quinolinate_C7H3NO4 + 5-Phospho-alpha-D-ribose 1-diphosphate_C5H8O14P3 + 2 H+_H => CO2 CO2_CO2 + Diphosphate_HO7P2 + Nicotinate D-ribonucleotide_C11H12NO9P | 4 | 2.4.2.19 | PP_0787 | -
NicotinateD-ribonucleotide+5,6-Dimethylbenzimidazole=>H++Nicotinate+N1-(5-Phospho-alpha-D-ribosyl)-5,6-dimethylbenzimidazole | Nicotinate D-ribonucleotide_C11H12NO9P + 5,6-Dimethylbenzimidazole_C9H10N2 => N1-(5-Phospho-alpha-D-ribosyl)-5,6-dimethylbenzimidazole_C14H17N2O7P + H+_H + Nicotinate_C6H4NO2 | 4 | 2.4.2.21 | PP_1679 | -
N1-(5-Phospho-alpha-D-ribosyl)-5,6-dimethylbenzimidazole+H2OH2O=>N1-(alpha-D-ribosyl)-5,6-dimethylbenzimidazole+Phosphate | H2O H2O_H2O + N1-(5-Phospho-alpha-D-ribosyl)-5,6-dimethylbenzimidazole_C14H17N2O7P => Phosphate_HO4P + N1-(alpha-D-ribosyl)-5,6-dimethylbenzimidazole_C14H18N2O4 | 4 | 3.1.3.73 | PP_1680 | -
H++Nicotinamideadeninedinucleotidephosphate-reduced+7,8-Dihydrofolate<=>Nicotinamideadeninedinucleotidephosphate+5,6,7,8-Tetrahydrofolate | 7,8-Dihydrofolate_C19H19N7O6 + Nicotinamide adenine dinucleotide phosphate - reduced_C21H26N7O17P3 + H+_H <=> 5,6,7,8-Tetrahydrofolate_C19H21N7O6 + Nicotinamide adenine dinucleotide phosphate_C21H25N7O17P3 | 4 | 1.5.1.3 | PP_5132 | -
Oxidizedglutathione+H++Nicotinamideadeninedinucleotidephosphate-reduced=>Nicotinamideadeninedinucleotidephosphate+Reducedglutathione | Oxidized glutathione_C20H30N6O12S2 + Nicotinamide adenine dinucleotide phosphate - reduced_C21H26N7O17P3 + H+_H => 2 Reduced glutathione_C10H16N3O6S + Nicotinamide adenine dinucleotide phosphate_C21H25N7O17P3 | 4 | 1.8.1.7 | PP_3819 | -
N-((R)-4-Phosphopantothenoyl)-L-cysteine+H+=>Pantetheine4'-phosphate+CO2CO2 | N-((R)-4-Phosphopantothenoyl)-L-cysteine_C12H20N2O9PS + H+_H => CO2 CO2_CO2 + Pantetheine 4'-phosphate_C11H21N2O7PS | 4 | 4.1.1.36 | PP_5285 | -
Nicotinamideadeninedinucleotide+D-Erythrose4-phosphate+H2OH2O<=>H++Nicotinamideadeninedinucleotide-reduced+4-Phospho-D-erythronate | H2O H2O_H2O + Nicotinamide adenine dinucleotide_C21H26N7O14P2 + D-Erythrose 4-phosphate_C4H7O7P <=> 4-Phospho-D-erythronate_C4H6O8P + Nicotinamide adenine dinucleotide - reduced_C21H27N7O14P2 + 2 H+_H | 4 | 1.2.1.72 | PP_4964 | -
Nicotinamideadeninedinucleotide+4-Phospho-D-erythronate<=>H++2-Oxo-3-hydroxy-4-phosphobutanoate+Nicotinamideadeninedinucleotide-reduced | 4-Phospho-D-erythronate_C4H6O8P + Nicotinamide adenine dinucleotide_C21H26N7O14P2 <=> 2-Oxo-3-hydroxy-4-phosphobutanoate_C4H4O8P + Nicotinamide adenine dinucleotide - reduced_C21H27N7O14P2 + H+_H | 4 | 1.1.1.290 | PP_2117 | -
2-Oxo-3-hydroxy-4-phosphobutanoate+L-Glutamate<=>O-Phospho-4-hydroxy-L-threonine+2-Oxoglutarate | 2-Oxo-3-hydroxy-4-phosphobutanoate_C4H4O8P + L-Glutamate_C5H8NO4 <=> O-Phospho-4-hydroxy-L-threonine_C4H8NO7P + 2-Oxoglutarate_C5H4O5 | 4 | 2.6.1.52 | PP_1768 | -
O-Phospho-4-hydroxy-L-threonine+H2OH2O=>4-Hydroxy-L-threonine+Phosphate | H2O H2O_H2O + O-Phospho-4-hydroxy-L-threonine_C4H8NO7P => Phosphate_HO4P + 4-Hydroxy-L-threonine_C4H9NO4 | 4 | 4.2.3.1 | PP_1471 | -
O-Phospho-4-hydroxy-L-threonine+Nicotinamideadeninedinucleotide+1-deoxy-D-xylulose5-phosphate=>H++Nicotinamideadeninedinucleotide-reduced+H2OH2O+Pyridoxine5'-phosphate+CO2CO2+Phosphate | 1-deoxy-D-xylulose 5-phosphate_C5H9O7P + O-Phospho-4-hydroxy-L-threonine_C4H8NO7P + Nicotinamide adenine dinucleotide_C21H26N7O14P2 => 2 H2O H2O_H2O + CO2 CO2_CO2 + Phosphate_HO4P + Pyridoxine 5'-phosphate_C8H10NO6P + Nicotinamide adenine dinucleotide - reduced_C21H27N7O14P2 + H+_H | 4 | - | PP_1436 | -
H2OH2O+Pyridoxine5'-phosphate=>Pyridoxine+Phosphate | H2O H2O_H2O + Pyridoxine 5'-phosphate_C8H10NO6P => Phosphate_HO4P + Pyridoxine_C8H11NO3 | 4 | 3.1.3.74 | PP_5357 | -
Pyridoxine5'-phosphate+O2O2=>Hydrogenperoxide+Pyridoxal5'-phosphate | Pyridoxine 5'-phosphate_C8H10NO6P + O2 O2_O2 => Pyridoxal 5'-phosphate_C8H8NO6P + Hydrogen peroxide_H2O2 | 4 | 1.4.3.5 | PP_1129 | -
Pyridoxal5'-phosphate+H2OH2O=>Pyridoxal+Phosphate | H2O H2O_H2O + Pyridoxal 5'-phosphate_C8H8NO6P => Phosphate_HO4P + Pyridoxal_C8H9NO3 | 4 | 3.1.3.74 | PP_5357 | -
Nicotinate+ATPC10H12N5O13P3+H2OH2O+5-Phospho-alpha-D-ribose1-diphosphate=>Diphosphate+NicotinateD-ribonucleotide+Phosphate+ADPC10H12N5O10P2 | H2O H2O_H2O + ATP C10H12N5O13P3_C10H12N5O13P3 + 5-Phospho-alpha-D-ribose 1-diphosphate_C5H8O14P3 + Nicotinate_C6H4NO2 => Phosphate_HO4P + ADP C10H12N5O10P2_C10H12N5O10P2 + Diphosphate_HO7P2 + Nicotinate D-ribonucleotide_C11H12NO9P | 4 | 6.3.4.21 | PP_4868 | -
Guanosine3',5'-bis(diphosphate)+H2OH2O=>Diphosphate+GDPC10H12N5O11P2 | H2O H2O_H2O + Guanosine 3',5'-bis(diphosphate)_C10H11N5O17P4 => Diphosphate_HO7P2 + GDP C10H12N5O11P2_C10H12N5O11P2 | 4 | 3.1.7.2 | PP_5302 | -
H2OH2O+Porphobilinogen=>Hydroxymethylbilane+Ammonium | H2O H2O_H2O + 4 Porphobilinogen_C10H13N2O4 => Hydroxymethylbilane_C40H38N4O17 + 4 Ammonium_H4N | 4 | 4.3.1.8, 2.5.1.61 | PP_0186 | -
Hydroxymethylbilane=>UroporphyrinogenIII+H2OH2O | Hydroxymethylbilane_C40H38N4O17 => H2O H2O_H2O + Uroporphyrinogen III_C40H36N4O16 | 4 | 4.2.1.75 | PP_0187 | -
S-Adenosyl-L-methionine+UroporphyrinogenIII=>H++Dihydrosirohydrochlorin+S-Adenosyl-L-homocysteine | 2 S-Adenosyl-L-methionine_C15H23N6O5S + Uroporphyrinogen III_C40H36N4O16 => Dihydrosirohydrochlorin_C42H41N4O16 + 2 S-Adenosyl-L-homocysteine_C14H20N6O5S + H+_H | 4 | 2.1.1.107 | PP_3999 | -
Nicotinamideadeninedinucleotide+Dihydrosirohydrochlorin=>Sirohydrochlorin+H++Nicotinamideadeninedinucleotide-reduced | Dihydrosirohydrochlorin_C42H41N4O16 + Nicotinamide adenine dinucleotide_C21H26N7O14P2 => Nicotinamide adenine dinucleotide - reduced_C21H27N7O14P2 + H+_H + Sirohydrochlorin_C42H39N4O16 | 4 | 1.3.1.76 | PP_3999 | -
Sirohydrochlorin+Fe2+mitochondria=>H++SirohemeC42H36FeN4O16 | Fe2+ mitochondria_Fe + Sirohydrochlorin_C42H39N4O16 => Siroheme C42H36FeN4O16_C42H36FeN4O16 + 3 H+_H | 4 | 4.99.1.4 | PP_3999 | -
TRNA(Glu)+ATPC10H12N5O13P3+L-Glutamate=>AMPC10H12N5O7P+Diphosphate+L-Glutamyl-tRNA(Glu) | ATP C10H12N5O13P3_C10H12N5O13P3 + TRNA (Glu)_R + L-Glutamate_C5H8NO4 => AMP C10H12N5O7P_C10H12N5O7P + Diphosphate_HO7P2 + L-Glutamyl-tRNA(Glu)_C5H7NO3R | 4 | 6.1.1.17, 6.1.1.24 | PP_1977 | -
Isopentenyldiphosphate+Dimethylallyldiphosphate=>Diphosphate+Geranyldiphosphate | Isopentenyl diphosphate_C5H9O7P2 + Dimethylallyl diphosphate_C5H9O7P2 => Diphosphate_HO7P2 + Geranyl diphosphate_C10H17O7P2 | 4 | 2.5.1.1 | PP_0528 | -
Isopentenyldiphosphate<=>Dimethylallyldiphosphate | Isopentenyl diphosphate_C5H9O7P2 <=> Dimethylallyl diphosphate_C5H9O7P2 | 4 | 5.3.3.2 | PP_0565 | -
ATPC10H12N5O13P3+GTPC10H12N5O14P3=>AMPC10H12N5O7P+H++Guanosine3'-diphosphate5'-triphosphate | ATP C10H12N5O13P3_C10H12N5O13P3 + GTP C10H12N5O14P3_C10H12N5O14P3 => AMP C10H12N5O7P_C10H12N5O7P + Guanosine 3'-diphosphate 5'-triphosphate_C10H11N5O20P5 + H+_H | 4 | 2.7.6.5 | PP_1656 | -
3-Methyl-2-oxobutanoate+H2OH2O+5,10-Methylenetetrahydrofolate=>5,6,7,8-Tetrahydrofolate+2-Dehydropantoate | H2O H2O_H2O + 3-Methyl-2-oxobutanoate_C5H7O3 + 5,10-Methylenetetrahydrofolate_C20H21N7O6 => 2-Dehydropantoate_C6H9O4 + 5,6,7,8-Tetrahydrofolate_C19H21N7O6 | 4 | 2.1.2.11 | PP_4699 | -
ATPC10H12N5O13P3+(R)-Pantothenate=>H++D-4'-Phosphopantothenate+ADPC10H12N5O10P2 | ATP C10H12N5O13P3_C10H12N5O13P3 + (R)-Pantothenate_C9H16NO5 => ADP C10H12N5O10P2_C10H12N5O10P2 + D-4'-Phosphopantothenate_C9H15NO8P + H+_H | 4 | 2.7.1.33 | PP_0438 | -
H2OH2O+GTPC10H12N5O14P3=>H++2-Amino-4-hydroxy-6-(erythro-1,2,3-trihydroxypropyl)dihydropteridinetriphosphate+Formate | H2O H2O_H2O + GTP C10H12N5O14P3_C10H12N5O14P3 => 2-Amino-4-hydroxy-6-(erythro-1,2,3-trihydroxypropyl)dihydropteridine triphosphate_C9H12N5O13P3 + Formate_CH1O2 + H+_H | 4 | 3.5.4.16 | PP_2512 | -
2-Amino-4-hydroxy-6-(erythro-1,2,3-trihydroxypropyl)dihydropteridinetriphosphate+H2OH2O=>Diphosphate+H++Dihydroneopterinmonophosphate | H2O H2O_H2O + 2-Amino-4-hydroxy-6-(erythro-1,2,3-trihydroxypropyl)dihydropteridine triphosphate_C9H12N5O13P3 => Dihydroneopterin monophosphate_C9H12N5O7P + Diphosphate_HO7P2 + H+_H | 4 | 3.6.1.67 | PP_5139 | -
Dihydroneopterinmonophosphate+H2OH2O=>Phosphate+Dihydroneopterin | H2O H2O_H2O + Dihydroneopterin monophosphate_C9H12N5O7P => Phosphate_HO4P + Dihydroneopterin_C9H13N5O4 | 4 | 3.6.1, 3.6.1.- | PP_4261 | -
L-Aspartate+O2O2=>H++Hydrogenperoxide+Iminoaspartate | O2 O2_O2 + L-Aspartate_C4H6NO4 => Hydrogen peroxide_H2O2 + Iminoaspartate_C4H3NO4 + H+_H | 4 | 1.4.3.16 | PP_1426 | -
Dihydroxyacetonephosphate+Iminoaspartate=>H2OH2O+Phosphate+Quinolinate | Iminoaspartate_C4H3NO4 + Dihydroxyacetone phosphate_C3H5O6P => 2 H2O H2O_H2O + Phosphate_HO4P + Quinolinate_C7H3NO4 | 4 | 2.5.1.72 | PP_1231 | -
ATPC10H12N5O13P3+H2OH2O+L-Glutamine+Adenosylcobyrinatediamide=>H++Adenosyl-cobyricacid+L-Glutamate+Phosphate+ADPC10H12N5O10P2 | 4 H2O H2O_H2O + 4 ATP C10H12N5O13P3_C10H12N5O13P3 + Adenosyl cobyrinate diamide_C55H68CoN11O15 + 4 L-Glutamine_C5H10N2O3 => 4 Phosphate_HO4P + 4 ADP C10H12N5O10P2_C10H12N5O10P2 + Adenosyl-cobyric acid_C55H76CoN15O11 + 4 H+_H + 4 L-Glutamate_C5H8NO4 | 4 | 6.3.5.10 | PP_1677 | -
L-Cysteine+ATPC10H12N5O13P3+L-Glutamate=>H++Gamma-L-Glutamyl-L-cysteine+Phosphate+ADPC10H12N5O10P2 | ATP C10H12N5O13P3_C10H12N5O13P3 + L-Cysteine_C3H7NO2S + L-Glutamate_C5H8NO4 => Phosphate_HO4P + Gamma-L-Glutamyl-L-cysteine_C8H13N2O5S + ADP C10H12N5O10P2_C10H12N5O10P2 + H+_H | 4 | 6.3.2.2 | PP_0243 | -
ATPC10H12N5O13P3+Gamma-L-Glutamyl-L-cysteine+Glycine=>H++Reducedglutathione+Phosphate+ADPC10H12N5O10P2 | ATP C10H12N5O13P3_C10H12N5O13P3 + Gamma-L-Glutamyl-L-cysteine_C8H13N2O5S + Glycine_C2H5NO2 => Phosphate_HO4P + ADP C10H12N5O10P2_C10H12N5O10P2 + Reduced glutathione_C10H16N3O6S + H+_H | 4 | 6.3.2.3 | PP_4993 | -
Dihydropteroate+ATPC10H12N5O13P3+L-Glutamate=>H++7,8-Dihydrofolate+Phosphate+ADPC10H12N5O10P2 | ATP C10H12N5O13P3_C10H12N5O13P3 + Dihydropteroate_C14H13N6O3 + L-Glutamate_C5H8NO4 => Phosphate_HO4P + ADP C10H12N5O10P2_C10H12N5O10P2 + 7,8-Dihydrofolate_C19H19N7O6 + H+_H | 4 | 6.3.2.17, 6.3.2.12 | PP_1997 | -
Nicotinamideadeninedinucleotide+ATPC10H12N5O13P3=>Nicotinamideadeninedinucleotidephosphate+H++ADPC10H12N5O10P2 | ATP C10H12N5O13P3_C10H12N5O13P3 + Nicotinamide adenine dinucleotide_C21H26N7O14P2 => ADP C10H12N5O10P2_C10H12N5O10P2 + Nicotinamide adenine dinucleotide phosphate_C21H25N7O17P3 + H+_H | 4 | 2.7.1.23 | PP_2012 | -
Nicotinamideadeninedinucleotide+5-amino-1-(5-phospho-D-ribosyl)imidazole+H2OH2O=>H++Formate+Nicotinamideadeninedinucleotide-reduced+4-Amino-2-methyl-5-phosphomethylpyrimidine | H2O H2O_H2O + 5-amino-1-(5-phospho-D-ribosyl)imidazole_C8H12N3O7P + Nicotinamide adenine dinucleotide_C21H26N7O14P2 => Nicotinamide adenine dinucleotide - reduced_C21H27N7O14P2 + 2 Formate_CH1O2 + 3 H+_H + 4-Amino-2-methyl-5-phosphomethylpyrimidine_C6H8N3O4P | 4 | - | PP_4922 | -
ATPC10H12N5O13P3+4-Amino-2-methyl-5-phosphomethylpyrimidine=>2-Methyl-4-amino-5-hydroxymethylpyrimidinediphosphate+ADPC10H12N5O10P2 | ATP C10H12N5O13P3_C10H12N5O13P3 + 4-Amino-2-methyl-5-phosphomethylpyrimidine_C6H8N3O4P => 2-Methyl-4-amino-5-hydroxymethylpyrimidine diphosphate_C6H8N3O7P2 + ADP C10H12N5O10P2_C10H12N5O10P2 | 4 | 2.7.4.7 | PP_4782 | -
D-Ribulose5-phosphate=>H++Formate+3,4-dihydroxy-2-butanone4-phosphate | D-Ribulose 5-phosphate_C5H9O8P => 3,4-dihydroxy-2-butanone 4-phosphate_C4H7O6P + Formate_CH1O2 + H+_H | 4 | 4.1.99.12 | PP_3813 | -
4-amino-4-deoxychorismate=>4-Aminobenzoate+H++Pyruvate | 4-amino-4-deoxychorismate_C10H10NO5 => 4-Aminobenzoate_C7H6NO2 + Pyruvate_C3H3O3 + H+_H | 4 | 4.1.3.38 | PP_1917 | -
ATPC10H12N5O13P3+4-Amino-5-hydroxymethyl-2-methylpyrimidine=>H++4-Amino-2-methyl-5-phosphomethylpyrimidine+ADPC10H12N5O10P2 | ATP C10H12N5O13P3_C10H12N5O13P3 + 4-Amino-5-hydroxymethyl-2-methylpyrimidine_C6H9N3O => ADP C10H12N5O10P2_C10H12N5O10P2 + H+_H + 4-Amino-2-methyl-5-phosphomethylpyrimidine_C6H8N3O4P | 4 | 2.7.1.49 | PP_4782 | -